# O-Antigen nucleotide sugar biosynthesis - Streptomyces sp. 71268
KEGG pathway strz00541
Organism: Streptomyces sp. 71268 (Prokaryotes > Bacteria > Actinomycetota > Streptomyces)
Projected from a reference pathway through KEGG orthologs, so not all of it need apply to this organism.
Only part of this genome's gene assignments is listed here.
Class: Metabolism > Glycan biosynthesis and metabolism

Reactions:
- D-glycero-beta-D-manno-Heptose 7-phosphate => D-glycero-beta-D-manno-Heptose 1,7-bisphosphate. ATP + D-glycero-beta-D-manno-Heptose 7-phosphate <=> ADP + D-glycero-beta-D-manno-Heptose 1,7-bisphosphate (R05646, EC 2.7.1.167). Catalysed by D-beta-D-heptose 7-phosphate kinase / D-beta-D-heptose 1-phosphate adenosyltransferase: OYE22_05820.
- D-glycero-beta-D-manno-Heptose 1-phosphate => ADP-D-glycero-beta-D-manno-heptose. ATP + D-glycero-beta-D-manno-Heptose 1-phosphate <=> Diphosphate + ADP-D-glycero-beta-D-manno-heptose (R05644, EC 2.7.7.70). Catalysed by D-beta-D-heptose 7-phosphate kinase / D-beta-D-heptose 1-phosphate adenosyltransferase: OYE22_05820.
- dTDP-4-oxo-6-deoxy-D-glucose <=> dTDP-4-dehydro-beta-L-rhamnose (R06514, EC 5.1.3.13). Catalysed by dTDP-4-dehydrorhamnose 3,5-epimerase: OYE22_28770.
- dTDP-4-dehydro-beta-L-rhamnose => dTDP-L-rhamnose. dTDP-L-rhamnose + NADP+ <=> dTDP-4-dehydro-beta-L-rhamnose + NADPH + H+ (R02777, EC 1.1.1.133). Catalysed by dTDP-4-dehydrorhamnose reductase: rfbD (OYE22_29350).
- D-Mannose 1-phosphate <=> GDP-mannose. GTP + D-Mannose 1-phosphate <=> Diphosphate + GDP-mannose (R00885, EC 2.7.7.13). Catalysed by mannose-1-phosphate guanylyltransferase / phosphomannomutase: OYE22_02090.
- D-Glucose 1-phosphate <=> UDP-glucose. UTP + D-Glucose 1-phosphate <=> Diphosphate + UDP-glucose (R00289, EC 2.7.7.9). Catalysed by UTP--glucose-1-phosphate uridylyltransferase: galU (OYE22_12085).
- N-Acetyl-alpha-D-glucosamine 1-phosphate => UDP-N-acetyl-alpha-D-glucosamine. UTP + N-Acetyl-alpha-D-glucosamine 1-phosphate <=> Diphosphate + UDP-N-acetyl-alpha-D-glucosamine (R00416, EC 2.7.7.23). Catalysed by bifunctional UDP-N-acetylglucosamine pyrophosphorylase / glucosamine-1-phosphate N-acetyltransferase: glmU (OYE22_11645).
